model_synecho (BioSystemsUM/biomeneco): Reactions with no subsystem (part 1 of 2)
Organism: an organism or community that the file does not name
151 reactions and 141 genes.

- [Pyruvate dehydrogenase (acetyl-transferring)] phosphate + H2O -> [Pyruvate dehydrogenase (acetyl-transferring)] + Orthophosphate + H+ in the cytoplasmic. [Pyruvate dehydrogenase (acetyl-transferring)] phosphate + H2O => [Pyruvate dehydrogenase (acetyl-transferring)] + Orthophosphate (EC 3.1.3.11), encoded by WP_010872613.1 or WP_010873039.1. KEGG R03450.
- [Protein]-S-[1-(5-O-phosphono-beta-D-ribofuranosyl)-5-(sulfanylcarbonyl)pyridin-1-ium-3-carbonyl]-L-cysteine <-> Pyridinium-3,5-bisthiocarboxylate mononucleotide + [Protein]-dehydroalanine + H+ in the cytoplasmic. [Protein]-S-[1-(5-O-phosphono-beta-D-ribofuranosyl)-5-(sulfanylcarbonyl)pyridin-1-ium-3-carbonyl]-L-cysteine <=> [Protein]-dehydroalanine + Pyridinium-3,5-bisthiocarboxylate mononucleotide (EC 4.4.1.37), encoded by WP_010872532.1. KEGG R12065.
- [Protein]-S-[5-carboxy-1-(5-O-phosphono-beta-D-ribofuranosyl)pyridin-1-ium-3-carbonyl]-L-cysteine <-> Pyridinium-3-carboxy-5-thiocarboxylic acid mononucleotide + [Protein]-dehydroalanine in the cytoplasmic. [Protein]-S-[5-carboxy-1-(5-O-phosphono-beta-D-ribofuranosyl)pyridin-1-ium-3-carbonyl]-L-cysteine <=> [Protein]-dehydroalanine + Pyridinium-3-carboxy-5-thiocarboxylic acid mononucleotide (EC 4.4.1.37), encoded by WP_010872532.1. KEGG R12061.
- Pyridinium-3-carboxy-5-thiocarboxylic acid mononucleotide + ATP + H+ <-> Diphosphate + 1-(5-O-Phospho-beta-D-ribofuranosyl)-5-(sulfanylcarbonyl)pyridin-1-ium-3-carbonyl adenylate in the cytoplasmic. ATP + Pyridinium-3-carboxy-5-thiocarboxylic acid mononucleotide <=> Diphosphate + 1-(5-O-Phospho-beta-D-ribofuranosyl)-5-(sulfanylcarbonyl)pyridin-1-ium-3-carbonyl adenylate (EC 4.4.1.37), encoded by WP_010872532.1. KEGG R12063.
- [Protein]-L-serine + UDP-N-acetyl-alpha-D-glucosamine -> UDP + [Protein]-3-O-(N-acetyl-D-glucosaminyl)-L-serine + H+ in the cytoplasmic. UDP-N-acetyl-alpha-D-glucosamine + [Protein]-L-serine => UDP + [Protein]-3-O-(N-acetyl-D-glucosaminyl)-L-serine (EC 2.4.1.255), encoded by WP_010872378.1. KEGG R09676.
- UDP-N-acetyl-alpha-D-glucosamine + (3R)-3-Hydroxyacyl-[acyl-carrier protein] <-> UDP-3-O-[(3R)-3-hydroxyacyl]-N-acetyl-alpha-D-glucosamine + Acyl-carrier protein in the cytoplasmic. (3R)-3-Hydroxyacyl-[acyl-carrier protein] + UDP-N-acetyl-alpha-D-glucosamine <=> Acyl-carrier protein + UDP-3-O-[(3R)-3-hydroxyacyl]-N-acetyl-alpha-D-glucosamine (EC 2.3.1.129), encoded by WP_010873618.1. KEGG R12920.
- NADP+ + Long-chain aldehyde + Acyl-carrier protein -> NADPH + Long-chain acyl-[acyl-carrier protein] + H+ in the cytoplasmic. Long-chain aldehyde + Acyl-carrier protein + NADP+ => Long-chain acyl-[acyl-carrier protein] + NADPH + H+ (EC 1.2.1.80), encoded by WP_010873443.1. KEGG R09485.
- Long-chain aldehyde + NAD+ + Acyl-carrier protein -> Long-chain acyl-[acyl-carrier protein] + NADH + H+ in the cytoplasmic. Long-chain aldehyde + Acyl-carrier protein + NAD+ => Long-chain acyl-[acyl-carrier protein] + NADH + H+ (EC 1.2.1.80), encoded by WP_010873443.1. KEGG R09484.
- UDP-3-O-[(3R)-3-hydroxyacyl]-N-acetyl-alpha-D-glucosamine + H2O <-> Acetate + UDP-3-O-[(3R)-3-hydroxyacyl]-alpha-D-glucosamine in the cytoplasmic. UDP-3-O-[(3R)-3-hydroxyacyl]-N-acetyl-alpha-D-glucosamine + H2O <=> UDP-3-O-[(3R)-3-hydroxyacyl]-alpha-D-glucosamine + Acetate (EC 3.5.1.108), encoded by WP_010871635.1. KEGG R12926.
- beta-D-Mannose <-> beta-D-Glucose in the cytoplasmic. beta-D-Mannose <=> beta-D-Glucose (EC 4.3.99.3), encoded by WP_010872342.1. KEGG R12664.
- all-trans-Hexaprenyl diphosphate + 4-Hydroxybenzoate -> Diphosphate + 3-Hexaprenyl-4-hydroxybenzoate + H+ in the cytoplasmic. all-trans-Hexaprenyl diphosphate + 4-Hydroxybenzoate => 3-Hexaprenyl-4-hydroxybenzoate + Diphosphate (EC 2.5.1.39), encoded by WP_010874074.1. KEGG R05616.
- 2 Cob(II)alamin + 2 ATP + [Reduced NADPH---hemoprotein reductase] <-> [Oxidized NADPH---hemoprotein reductase] + 2 Cobamide coenzyme + 2 Triphosphate in the cytoplasmic. 2 ATP + 2 Cob(II)alamin + [Reduced NADPH---hemoprotein reductase] <=> 2 Triphosphate + 2 Cobamide coenzyme + [Oxidized NADPH---hemoprotein reductase] (EC 2.5.1.17), encoded by WP_010872563.1. KEGG R12183.
- N1-(3-Aminopropyl)agmatine + H2O + H+ -> Spermidine + Urea in the cytoplasmic. N1-(3-Aminopropyl)agmatine + H2O => Spermidine + Urea (EC 3.5.3.24), encoded by WP_010871340.1. KEGG R10347.
- 2-Succinylbenzoyl-CoA -> CoA + 1,4-Dihydroxy-2-naphthoate in the cytoplasmic. 2-Succinylbenzoyl-CoA => 1,4-Dihydroxy-2-naphthoate + CoA (EC 4.1.3.36), encoded by WP_010872165.1. KEGG R04150.
- N-(4-Oxoglutaryl)-L-cysteinylglycine + H2O <-> Cys-Gly + 2-Oxoglutarate in the cytoplasmic. N-(4-Oxoglutaryl)-L-cysteinylglycine + H2O <=> 2-Oxoglutarate + Cys-Gly (EC 3.5.1.128), encoded by WP_010873597.1. KEGG R12024.
- NAD+ + 2-Hydroxyglutarate <-> NADH + 2-Oxoglutarate + H+ in the cytoplasmic. 2-Hydroxyglutarate + NAD+ <=> 2-Oxoglutarate + NADH + H+ (EC 1.1.1.95), encoded by WP_010872684.1 or WP_010872507.1. KEGG R08198.
- Cobyrinate c-monamide + L-Glutamine + ATP + H2O -> ADP + Orthophosphate + L-Glutamate + H+ + Cob(II)yrinate a,c diamide in the cytoplasmic. Cobyrinate c-monamide + L-Glutamine + ATP + H2O => Cob(II)yrinate a,c diamide + L-Glutamate + ADP + Orthophosphate (EC 6.3.5.11), encoded by WP_010871650.1. KEGG R09599.
- 10-Formyltetrahydrofolate + ATP + L-Glutamate -> ADP + (6R)-10-Formyltetrahydropteroyldiglutamate + Orthophosphate in the cytoplasmic. ATP + 10-Formyltetrahydrofolate + L-Glutamate => ADP + Orthophosphate + (6R)-10-Formyltetrahydropteroyldiglutamate (EC 6.3.2.17, 6.3.2.12), encoded by WP_010872528.1. KEGG R01654.
- 2 Oxidized ferredoxin + L-Glutamate + H2O -> Ammonia + 2 Reduced ferredoxin + 2-Oxoglutarate + 2 H+ in the cytoplasmic. L-Glutamate + 2 Oxidized ferredoxin + H2O => Ammonia + 2-Oxoglutarate + 2 Reduced ferredoxin + 2 H+ (EC 1.4.7.1), encoded by WP_010874175.1 or WP_010871646.1. KEGG R10086.
- NADP+ + 2 Reduced ferredoxin + H+ -> NADPH + 2 Oxidized ferredoxin in the cytoplasmic. NADP+ + H+ + 2 Reduced ferredoxin => NADPH + 2 Oxidized ferredoxin (EC 1.18.1.2), encoded by WP_010873079.1. KEGG R01195.
- 6 Oxidized ferredoxin + 3 H2O + Hydrogen selenide -> 6 Reduced ferredoxin + Selenite + 8 H+ in the cytoplasmic. Hydrogen selenide + 6 Oxidized ferredoxin + 3 H2O => Selenite + 6 Reduced ferredoxin + 8 H+ (EC 1.8.7.1), encoded by WP_010871499.1. KEGG R03600.
- 2 Reduced ferredoxin + Thioredoxin disulfide -> 2 Oxidized ferredoxin + Thioredoxin + 2 H+ in the cytoplasmic. 2 Reduced ferredoxin + Thioredoxin disulfide => 2 Oxidized ferredoxin + Thioredoxin + 2 H+ (EC 1.8.7.2), encoded by WP_010873706.1. KEGG R09502.
- hn [cytoplasmic] + Reduced plastocyanin [lysosome] + Oxidized ferredoxin [cytoplasmic] -> Oxidized plastocyanin [lysosome] + Reduced ferredoxin [cytoplasmic]. hn (cytop) + Oxidized ferredoxin (cytop) + Reduced plastocyanin (lys) => Reduced ferredoxin (cytop) + Oxidized plastocyanin (lys), no gene assigned. KEGG R09542.
- O-Acetyl-L-serine + Thiosulfate + Thioredoxin + H+ -> L-Cysteine + Acetate + Sulfite + Thioredoxin disulfide in the cytoplasmic. O-Acetyl-L-serine + Thiosulfate + Thioredoxin + H+ => L-Cysteine + Sulfite + Thioredoxin disulfide + Acetate (EC 2.5.1.47, 2.5.1.49), encoded by WP_010871292.1 or WP_014407087.1. KEGG R04859.
- ROOH + Thioredoxin <-> Thioredoxin disulfide + ROH + H2O in the cytoplasmic. Thioredoxin + ROOH <=> Thioredoxin disulfide + H2O + ROH (EC 1.11.1.24), encoded by WP_010872510.1 or WP_010871334.1 or WP_014407134.1. KEGG R12570.
- ROOH + Glutaredoxin <-> Glutaredoxin disulfide + ROH + H2O in the cytoplasmic. Glutaredoxin + ROOH <=> Glutaredoxin disulfide + H2O + ROH (EC 1.11.1.25), encoded by WP_010872009.1. KEGG R12571.
- O-Acetyl-L-serine + Hydrogen selenide -> L-Selenocysteine + Acetate in the cytoplasmic. O-Acetyl-L-serine + Hydrogen selenide => L-Selenocysteine + Acetate (EC 2.5.1.47), encoded by WP_014407087.1 or WP_010871292.1. KEGG R03601.
- Presqualene diphosphate + H2O <-> Diphosphate + Hydroxysqualene + H+ in the cytoplasmic. Presqualene diphosphate + H2O <=> Hydroxysqualene + Diphosphate (EC 5.3.1.9), encoded by WP_010872791.1. KEGG R11410.
- GDP-4-dehydro-6-deoxy-D-mannose <-> GDP-4-keto-6-L-deoxygalactose in the cytoplasmic. GDP-4-dehydro-6-deoxy-D-mannose <=> GDP-4-keto-6-L-deoxygalactose (EC 1.1.1.271), encoded by WP_010871212.1. KEGG R07059.
- GDP-4-keto-6-L-deoxygalactose + NADPH + H+ <-> NADP+ + GDP-L-fucose in the cytoplasmic. GDP-4-keto-6-L-deoxygalactose + NADPH + H+ <=> GDP-L-fucose + NADP+ (EC 1.1.1.271), encoded by WP_010871212.1. KEGG R07060.
- N-Acetyl-D-galactosaminyl-(N-acetylneuraminyl)-D-galactosyl-D-glucosylceramide + H2O -> N-Acetyl-D-galactosamine + GM3 in the cytoplasmic. N-Acetyl-D-galactosaminyl-(N-acetylneuraminyl)-D-galactosyl-D-glucosylceramide + H2O => GM3 + N-Acetyl-D-galactosamine (EC 3.2.1.52), encoded by WP_010873055.1. KEGG R04586.
- N-Acetyl-D-galactosamine + alpha-D-Galactosyl-(1->4)-beta-D-galactosyl-(1->4)-beta-D-glucosyl-(1<->1)-ceramide -> Globoside + H2O in the cytoplasmic. alpha-D-Galactosyl-(1->4)-beta-D-galactosyl-(1->4)-beta-D-glucosyl-(1<->1)-ceramide + N-Acetyl-D-galactosamine => Globoside + H2O (EC 3.2.1.52), encoded by WP_010873055.1. KEGG R04184.
- ATP + HCO3- + H+ <-> Carboxyphosphate + ADP in the cytoplasmic. ATP + HCO3- <=> ADP + Carboxyphosphate (EC 6.3.5.5), encoded by WP_010874177.1 or WP_010871540.1 or WP_010873630.1. KEGG R10948.
- Carboxyphosphate + Ammonia <-> Orthophosphate + Carbamate + H+ in the cytoplasmic. Ammonia + Carboxyphosphate <=> Carbamate + Orthophosphate (EC 6.3.5.5), encoded by WP_010874177.1 or WP_010873630.1 or WP_010871540.1. KEGG R10949.
- NAD+ + Tetrahydropteridine <-> Dihydropteridine + NADH + H+ in the cytoplasmic. Tetrahydropteridine + NAD+ <=> Dihydropteridine + NADH + H+ (EC 1.5.1.34), encoded by WP_010872536.1. KEGG R07354.
- NADP+ + Tetrahydropteridine <-> NADPH + Dihydropteridine + H+ in the cytoplasmic. Tetrahydropteridine + NADP+ <=> Dihydropteridine + NADPH + H+ (EC 1.5.1.34), encoded by WP_010872536.1. KEGG R07355.
- dTDP-glucose <-> dTDP-galactose in the cytoplasmic. dTDP-glucose <=> dTDP-galactose (EC 5.1.3.2), encoded by WP_010872578.1 or WP_010871549.1 or WP_010871561.1. KEGG R02984.
- Cyclobutadipyrimidine -> 2 Pyrimidine 5'-deoxynucleotide + H+ in the cytoplasmic. Cyclobutadipyrimidine => 2 Pyrimidine 5'-deoxynucleotide (EC 4.1.99.3), encoded by WP_014407097.1. KEGG R00034.
- N-Acetylmuramoyl-Ala + H2O <-> L-Alanine + N-Acetylmuramate in the cytoplasmic. N-Acetylmuramoyl-Ala + H2O <=> N-Acetylmuramate + L-Alanine (EC 3.5.1.28), encoded by WP_010871760.1. KEGG R04112.
- myo-Inositol phosphate + H2O -> myo-Inositol + Orthophosphate in the cytoplasmic. myo-Inositol phosphate + H2O => myo-Inositol + Orthophosphate (EC 3.1.3.25), encoded by WP_010872869.1. KEGG R07343.
- 2-Propynal + NAD+ + H2O <-> Propynoate + NADH + H+ in the cytoplasmic. 2-Propynal + NAD+ + H2O <=> Propynoate + NADH + H+ (EC 1.2.1.3), encoded by WP_010873792.1. KEGG R02940.
- 2 Geranylgeranyl diphosphate -> 2 Diphosphate + 15-cis-Phytoene in the cytoplasmic. 2 Geranylgeranyl diphosphate => 15-cis-Phytoene + 2 Diphosphate (EC 2.5.1.32), encoded by WP_010872477.1. KEGG R10177.
- 2 Ubiquinol + Oxygen + 4 H+ <-> 2 Ubiquinone + 2 H2O + 4 H+ in the cytoplasmic. 2 Ubiquinol + Oxygen + 4 H+ <=> 2 Ubiquinone + 2 H2O + 4 H+ (EC 7.1.1.7), encoded by WP_010871814.1. KEGG R11325.
- ATP + 1,6-Anhydro-N-acetyl-beta-muramate + H2O + H+ -> ADP + N-Acetyl-beta-muramate 6-phosphate in the cytoplasmic. ATP + 1,6-Anhydro-N-acetyl-beta-muramate + H2O => ADP + N-Acetyl-beta-muramate 6-phosphate (EC 2.7.1.170), encoded by WP_010874305.1. KEGG R09640.
- Oxygen + 2 NADPH + Octadecanal + 2 H+ -> 2 NADP+ + Heptadecane + H2O + Formate in the cytoplasmic. Octadecanal + Oxygen + 2 NADPH + 2 H+ => Heptadecane + Formate + H2O + 2 NADP+ (EC 4.1.99.5), encoded by WP_010873444.1. KEGG R03728.
- N-Acyl-D-glucosamine -> N-Acyl-D-mannosamine in the cytoplasmic. N-Acyl-D-glucosamine => N-Acyl-D-mannosamine (EC 5.1.3.8), encoded by WP_010872833.1. KEGG R02652.
- Quercetin + Oxygen + H+ -> CO + 2-Protocatechoylphloroglucinolcarboxylate in the cytoplasmic. Quercetin + Oxygen => 2-Protocatechoylphloroglucinolcarboxylate + CO (EC 1.13.11.24), encoded by WP_010872298.1. KEGG R02156.
- Orthophosphoric monoester + H2O -> Alcohol + Orthophosphate + H+ in the cytoplasmic. Orthophosphoric monoester + H2O => Alcohol + Orthophosphate (EC 3.1.3.1, 3.1.3.2), encoded by WP_010871667.1 or WP_010871584.1 or WP_020861916.1. KEGG R00626.
- S-(2-Hydroxyacyl)glutathione + H2O -> 2-Hydroxy carboxylate + Glutathione + H+ in the cytoplasmic. S-(2-Hydroxyacyl)glutathione + H2O => Glutathione + 2-Hydroxy carboxylate (EC 3.1.2.6), encoded by WP_010871579.1. KEGG R04090.
- 2-(Glutathione-S-yl)-hydroquinone + Glutathione <-> Hydroquinone + Glutathione disulfide + H+ in the cytoplasmic. 2-(Glutathione-S-yl)-hydroquinone + Glutathione <=> Glutathione disulfide + Hydroquinone (EC 1.8.5.7), encoded by WP_010874352.1. KEGG R11659.
- NAD+ + 2 Glutathione <-> Glutathione disulfide + NADH + H+ in the cytoplasmic. 2 Glutathione + NAD+ <=> Glutathione disulfide + NADH + H+ (EC 1.8.1.7), encoded by WP_010871709.1. KEGG R00094.
- Arsenate ion + Glutaredoxin -> Arsenite + Glutaredoxin disulfide in the cytoplasmic. Arsenate ion + Glutaredoxin => Arsenite + Glutaredoxin disulfide (EC 1.20.4.1), encoded by WP_010873028.1 or WP_011153856.1. KEGG R05747.
- 2 ATP + H+ <-> 2 Diphosphate + Cyclic di-3',5'-adenylate in the cytoplasmic. 2 ATP <=> 2 Diphosphate + Cyclic di-3',5'-adenylate (EC 2.7.7.85), encoded by WP_010874054.1. KEGG R10342.
- H2O + Cyclic di-3',5'-adenylate <-> 5'-O-Phosphonoadenylyl-(3'->5')-adenosine in the cytoplasmic. Cyclic di-3',5'-adenylate + H2O <=> 5'-O-Phosphonoadenylyl-(3'->5')-adenosine (EC 3.1.4.59), encoded by WP_010873862.1. KEGG R12345.
- 2 Ubiquinol <-> 4 e- + 2 Ubiquinone + 4 H+ in the cytoplasmic. 2 Ubiquinol <=> 2 Ubiquinone + 4 H+ + 4 e- (EC 7.1.1.7), encoded by WP_010871814.1. KEGG R11885.
- Oxygen + 4 e- + 4 H+ <-> 2 H2O in the cytoplasmic. Oxygen + 4 H+ + 4 e- <=> 2 H2O (EC 7.1.1.7), encoded by WP_010871814.1. KEGG R11886.
- 2-Dehydropantoate <-> Formaldehyde + 3-Methyl-2-oxobutanoic acid in the cytoplasmic. 2-Dehydropantoate <=> 3-Methyl-2-oxobutanoic acid + Formaldehyde (EC 4.1.2.12, 2.1.2.11), encoded by WP_010874037.1. KEGG R01216.
- ATP + Adenylylselenate -> 3'-Phosphoadenylylselenate + ADP + H+ in the cytoplasmic. ATP + Adenylylselenate => ADP + 3'-Phosphoadenylylselenate (EC 2.7.1.25), encoded by WP_010871586.1. KEGG R04928.
- NADP+ + 2 Reduced [2Fe-2S] ferredoxin + H+ <-> 2 Oxidized [2Fe-2S] ferredoxin + NADPH in the cytoplasmic. 2 Reduced [2Fe-2S] ferredoxin + NADP+ + H+ <=> 2 Oxidized [2Fe-2S] ferredoxin + NADPH (EC 2.8.1.8), encoded by WP_010872242.1 or WP_010871627.1. KEGG R12422.
- Oleuropein + H2O <-> D-Glucose + Oleuropein aglycone in the cytoplasmic. Oleuropein + H2O <=> Oleuropein aglycone + D-Glucose (EC 1.1.1.1), encoded by WP_010871793.1. KEGG R11942.
- D-erythro-3-Hydroxyaspartate <-> Glyoxylate + Glycine + H+ in the cytoplasmic. D-erythro-3-Hydroxyaspartate <=> Glycine + Glyoxylate (EC 3.4.15.6), encoded by WP_010872518.1. KEGG R09718.
- Glycine + NAD+ + H2O <-> Glyoxylate + Ammonia + NADH + H+ in the cytoplasmic. Glycine + H2O + NAD+ <=> Glyoxylate + Ammonia + NADH + H+ (EC 1.4.1.10, 1.4.1.1), encoded by WP_010871420.1. KEGG R00365.
- 2-Acetolactate + NADPH + H+ <-> 2,3-Dihydroxy-3-methylbutanoate + NADP+ in the cytoplasmic. 2-Acetolactate + NADPH + H+ <=> 2,3-Dihydroxy-3-methylbutanoate + NADP+ (EC 1.1.1.86), encoded by WP_014407160.1. KEGG R03051.
- 2,3-Dihydroxy-3-methylbutanoate -> H2O + 3-Methyl-2-oxobutanoic acid in the cytoplasmic. 2,3-Dihydroxy-3-methylbutanoate => 3-Methyl-2-oxobutanoic acid + H2O (EC 4.2.1.9), encoded by WP_010874288.1. KEGG R01209.
- L-Arginyl-protein + L-Leucyl-tRNA <-> tRNA(Leu) + L-Leucyl-L-arginyl-protein in the cytoplasmic. L-Leucyl-tRNA + L-Arginyl-protein <=> tRNA(Leu) + L-Leucyl-L-arginyl-protein (EC 2.3.2.6), encoded by WP_010872241.1. KEGG R11444.
- L-Leucyl-tRNA + L-Lysyl-protein <-> tRNA(Leu) + L-Leucyl-L-lysyl-protein in the cytoplasmic. L-Leucyl-tRNA + L-Lysyl-protein <=> tRNA(Leu) + L-Leucyl-L-lysyl-protein (EC 2.3.2.6), encoded by WP_010872241.1. KEGG R11443.
- N-(5'-Phospho-D-1'-ribulosylformimino)-5-amino-1-(5''-phospho-D-ribosyl)-4-imidazolecarboxamide + Ammonia <-> D-erythro-1-(Imidazol-4-yl)glycerol 3-phosphate + 1-(5'-Phosphoribosyl)-5-amino-4-imidazolecarboxamide + H2O + H+ in the cytoplasmic. N-(5'-Phospho-D-1'-ribulosylformimino)-5-amino-1-(5''-phospho-D-ribosyl)-4-imidazolecarboxamide + Ammonia <=> 1-(5'-Phosphoribosyl)-5-amino-4-imidazolecarboxamide + D-erythro-1-(Imidazol-4-yl)glycerol 3-phosphate + H2O (EC 4.3.2.10), encoded by WP_010873786.1 or WP_010872815.1. KEGG R12152.
- Oxygen + 4 Ferrocytochrome c2 + H+ -> 2 H2O + 4 Ferricytochrome c2 in the cytoplasmic. Oxygen + 4 Ferrocytochrome c2 => 4 Ferricytochrome c2 + 2 H2O (EC 7.1.1.9, 1.7.2.1), encoded by WP_010872744.1 or WP_010871917.1 or WP_010872599.1 or WP_010872598.1 or WP_010871918.1 or WP_010871919.1. KEGG R00082.
- GDP-mannose + Very-long-chain inositol phospho-(2'R)-2'-hydroxyphytoceramide <-> Very-long-chain mannosylinositol phospho-(2'R)-2'-hydroxyphytoceramide + GDP + H+ in the cytoplasmic. GDP-mannose + Very-long-chain inositol phospho-(2'R)-2'-hydroxyphytoceramide <=> Very-long-chain mannosylinositol phospho-(2'R)-2'-hydroxyphytoceramide + GDP (EC 4.1.1.15, 4.1.1.11), encoded by WP_010871692.1 or WP_010873696.1. KEGG R12472.
- Dihydrolipoamide + NAD+ <-> Lipoamide + NADH + H+ in the cytoplasmic. Dihydrolipoamide + NAD+ <=> Lipoamide + NADH + H+ (EC 1.8.1.4), encoded by WP_020861380.1. KEGG R01698.
- [Lipoyl-carrier protein]-L-lysine + Octanoyl-[acp] -> [Protein]-N6-(octanoyl)-L-lysine + Acyl-carrier protein in the cytoplasmic. Octanoyl-[acp] + [Lipoyl-carrier protein]-L-lysine => [Protein]-N6-(octanoyl)-L-lysine + Acyl-carrier protein (EC 2.3.1.181), encoded by WP_010873245.1. KEGG R07766.
- Dimethylallyl diphosphate + Naringenin -> Sophoraflavanone B + Diphosphate in the cytoplasmic. Dimethylallyl diphosphate + Naringenin => Diphosphate + Sophoraflavanone B (EC 1.8.4.11, 1.8.4.13), encoded by WP_010871445.1 or WP_010871252.1. KEGG R08951.
- 1,2-Bis(4-hydroxy-3-methoxyphenyl)ethylene + Oxygen -> 2 4-Hydroxy-3-methoxy-benzaldehyde in the cytoplasmic. 1,2-Bis(4-hydroxy-3-methoxyphenyl)ethylene + Oxygen => 2 4-Hydroxy-3-methoxy-benzaldehyde (EC 1.13.11.43), encoded by WP_010873049.1. KEGG R00043.
- H2O + D-Alanyl-D-alanine <-> 2 D-Alanine in the cytoplasmic. D-Alanyl-D-alanine + H2O <=> 2 D-Alanine (EC 3.4.13.22), encoded by WP_010872982.1. KEGG R07651.
- Diphosphate + H2O -> 2 Orthophosphate + H+ in the cytoplasmic. Diphosphate + H2O => 2 Orthophosphate (EC 3.6.1.1), encoded by WP_014407118.1. KEGG R00004.
- Sedoheptulose 7-phosphate + ATP <-> ADP + Sedoheptulose 1,7-bisphosphate + H+ in the cytoplasmic. ATP + Sedoheptulose 7-phosphate <=> ADP + Sedoheptulose 1,7-bisphosphate (EC 2.7.1.11), encoded by WP_010871475.1 or WP_010873994.1. KEGG R01843.
- 4-Amino-5-hydroxymethyl-2-methylpyrimidine diphosphate + 2-[(2R,5Z)-2-Carboxy-4-methylthiazol-5(2H)-ylidene]ethyl phosphate + H+ <-> Diphosphate + Thiamin monophosphate + CO2 in the cytoplasmic. 4-Amino-5-hydroxymethyl-2-methylpyrimidine diphosphate + 2-[(2R,5Z)-2-Carboxy-4-methylthiazol-5(2H)-ylidene]ethyl phosphate <=> Diphosphate + Thiamin monophosphate + CO2 (EC 2.5.1.3), encoded by WP_010871611.1. KEGG R11312.
- NADP+ + 3alpha,7alpha,12beta-Trihydroxy-5beta-cholanate <-> 3alpha,7alpha-Dihydroxy-12-oxo-5beta-cholanate + NADPH + H+ in the cytoplasmic. 3alpha,7alpha,12beta-Trihydroxy-5beta-cholanate + NADP+ <=> 3alpha,7alpha-Dihydroxy-12-oxo-5beta-cholanate + NADPH + H+ (EC 3.2.1.52), encoded by WP_010873055.1. KEGG R03495.
- 3-Phospho-D-erythronate <-> Phosphoenol-4-deoxy-3-tetrulosonate + H2O in the cytoplasmic. 3-Phospho-D-erythronate <=> Phosphoenol-4-deoxy-3-tetrulosonate + H2O (EC 4.2.1.11), encoded by WP_010874230.1. KEGG R04206.